Taurine and hypotaurine metabolism in Staphylococcus aureus (strain ECT-R 2)
Subsystem of Path2Models BMID000000142376, a genome-scale metabolic model of Staphylococcus aureus (strain ECT-R 2). It holds 5 reactions and 8 genes.
The model assigns no subsystems; reactions are grouped by the KEGG pathway of their KEGG reaction, so a group may be only a fragment of its pathway. Arrows are two-way because the pipeline did not curate directions.

reaction | equation | compartment | EC | gene rule | PMID
L-Alanine:NAD+ oxidoreductase (deaminating) | H2O + L-alanine zwitterion + NAD(+) <=> H(+) + NADH(2-) + NH4(+) + pyruvate | intracellular | 1.4.1.1 | ECTR2_1293 or ECTR2_1549 | -
L-glutamate:NAD+ oxidoreductase (deaminating) | H2O + NAD(+) + L-glutamate <=> H(+) + NADH(2-) + NH4(+) + 2-oxoglutarate | intracellular | 1.4.1.2, 1.4.1.3, 1.4.1.4 | ECTR2_814 or ECTR2_405 or ECTR2_406 | -
acetyl-CoA:phosphate acetyltransferase | CoA + acetyl phosphate(2-) <=> acetyl-CoA(4-) + phosphate | intracellular | 2.3.1.8 | ECTR2_541 | -
(5-L-glutamyl)-peptide:taurine 5-glutamyltransferase | taurine + (5-L-Glutamyl)-peptide <=> a peptide + 5-Glutamyl-taurine | intracellular | 2.3.2.2 | ECTR2_170 | -
ATP:acetate phosphotransferase | acetyl phosphate(2-) + ADP <=> acetate + ATP | intracellular | 2.7.2.1, 2.7.2.15 | ECTR2_1551 | -